De Novo Triacylglycerol Biosynthesis TG(8:0/i-18:0/i-20:0) (SMP0110348, PW111391)

Organism: Bos taurus
Category: Metabolite Pathway / Metabolic
Propagated by homology from SMP0037716

Description:
A triglyceride (TG, triacylglycerol, TAG, or triacylglyceride) is an ester derived from glycerol and three fatty acids. Triglycerides are the main constituents of body fat in humans and other animals, as well as vegetable fat. They are also present in the blood to enable the bidirectional transference of adipose fat and blood glucose from the liver, and are a major component of human skin oils (Wikipedia). De novo biosynthesis of triglycerides is also known as the phosphatidic acid pathway, and it is mainly associated with the liver and adipose tissue. All membrane-localized enzymes are coloured dark green in the image. First, dihydroxyacetone phosphate (or glycerone phosphate) from glycolysis is used by the cytosolic enzyme glycerol-3-phosphate dehydrogenase [NAD(+)] to synthesize sn-glycerol 3-phosphate. Second, the mitochondrial outer membrane enzyme glycerol-3-phosphate acyltransferase esterifies an acyl-group to the sn-1 position of sn-glycerol 3-phosphate to form 1-acyl-sn-glycerol 3-phosphate (lysophosphatidic acid or LPA). The next three steps are localized to the endoplasmic reticulum membrane. The enzyme 1-acyl-sn-glycerol-3-phosphate acyltransferase converts LPA into phosphatidic acid (1,2-diacyl-sn-glycerol 3-phosphate) by esterifying an acyl-group to the sn-2 position of the glycerol backbone. Next, magnesium-dependent phosphatidate phosphatase catalyzes the conversion of phosphatidic acid into diacylglycerol. Last, the enzyme diacylglycerol O-acyltransferase synthesizes triacylglycerol from diacylglycerol and a fatty acyl-CoA.

Reactions and transport:
1. NADH + Dihydroxyacetone phosphate + Hydrogen Ion => NAD + Glycerol 3-phosphate; enzyme: Glycerol-3-phosphate dehydrogenase [NAD(+)], cytoplasmic (GPD1)
2. Octanoyl-CoA + Glycerol 3-phosphate => Coenzyme A + LPA(8:0/0:0); enzyme: Dihydroxyacetone phosphate acyltransferase (GNPAT)
3. Transport: LPA(8:0/0:0) [Mitochondrial Outer Membrane] => LPA(8:0/0:0) [Endoplasmic Reticulum Membrane]
4. LPA(8:0/0:0) + Isooctadecanoyl-CoA => Coenzyme A + PA(8:0/i-18:0); enzyme: 1-acyl-sn-glycerol-3-phosphate acyltransferase alpha (AGPAT1)
5. Water + PA(8:0/i-18:0) => DG(8:0/i-18:0/0:0) + Phosphate; enzyme: Lipin 1 (LPIN1)
6. DG(8:0/i-18:0/0:0) + Isoeicosanoyl-CoA => Coenzyme A + TG(8:0/i-18:0/i-20:0); enzyme: Diacylglycerol O-acyltransferase 1 (DGAT1)

Linked pathways:
Glycolysis via Dihydroxyacetone phosphate

Proteins:
Glycerol-3-phosphate dehydrogenase [NAD(+)], cytoplasmic (GPD1, Q5EA88); Dihydroxyacetone phosphate acyltransferase (GNPAT, A4IF87); Lipin 1 (LPIN1, E1BPE8); Diacylglycerol O-acyltransferase 1 (DGAT1, Q8MK44); 1-acyl-sn-glycerol-3-phosphate acyltransferase alpha (AGPAT1, Q95JH2)

Metabolites:
Coenzyme A; DG(8:0/i-18:0/0:0); Dihydroxyacetone phosphate; Glycerol 3-phosphate; Hydrogen Ion; Isoeicosanoyl-CoA; Isooctadecanoyl-CoA; LPA(8:0/0:0); NAD; NADH; Octanoyl-CoA; PA(8:0/i-18:0); Phosphate; TG(8:0/i-18:0/i-20:0); Water

References:
PMID 8944226, PMID 16305752, PMID 11860120, PMID 19393038, PMID 11827942, PMID 12077321